Porphyrin and chlorophyll metabolism in Prochlorococcus marinus subsp. pastoris str. CCMP1986
Subsystem of Model Exported from COBRA Toolbox (segrelab/Prochlorococcus_Model), a genome-scale metabolic model of Prochlorococcus marinus subsp. pastoris str. CCMP1986. It holds 48 reactions and 44 genes.

1. 5-aminolevulinate hydro-lyase
   2 5-Aminolevulinate → 2 H2O + Porphobilinogen  (cytoplasm)
   Genes: COBRAProtein86

2. porphobilinogen:(4-[2-carboxyethyl]-3-[carboxymethyl]pyrrol-2-yl)methyltransferase
   H2O + 4 Porphobilinogen ⇌ 4 Ammonia + Hydroxymethylbilane  (cytoplasm)
   Genes: COBRAProtein189

3. Hydroxymethylbilane hydro-lyase(cyclizing)
   Hydroxymethylbilane → H2O + Uroporphyrinogen III  (cytoplasm)
   Genes: COBRAProtein35

4. S-adenosyl-L-methionine:uroporphyrin-III C-methyltransferase
   2 S-Adenosyl-L-methionine + Uroporphyrinogen III → 2 S-Adenosyl-L-homocysteine + Precorrin 2  (cytoplasm)
   Genes: COBRAProtein559

5. S-adenosyl-L-methionine:precorrin-4 C20-methyltransferase
   S-Adenosyl-L-methionine + Precorrin 2 → S-Adenosyl-L-homocysteine + Precorrin 3A  (cytoplasm)
   Genes: COBRAProtein152 and COBRAProtein500

6. precorrin-3A,NADH:oxygen oxidoreductase (20-hydroxylating)
   NADH + Oxygen + H+ + Precorrin 3A → H2O + NAD+ + Precorrin 3B  (cytoplasm)

7. S-adenosyl-L-methionine:precorrin-3B C17-methyltransferase
   S-Adenosyl-L-methionine + Precorrin 3B → S-Adenosyl-L-homocysteine + Precorrin 4  (cytoplasm)
   Genes: COBRAProtein500

8. S-adenosyl-L-methionine:precorrin-4 C11 methyltransferase
   S-Adenosyl-L-methionine + Precorrin 4 → S-Adenosyl-L-homocysteine + Precorrin 5  (cytoplasm)
   Genes: COBRAProtein178

9. Precorrin 5 <=> Precorrin 6X, EC 2.1.1.152
   H2O + S-Adenosyl-L-methionine + Precorrin 5 → S-Adenosyl-L-homocysteine + Acetate  (cytoplasm)

10. Uroporphyrinogen-III carboxy-lyase
   Uroporphyrinogen III → 4 CO2 + Coproporphyrinogen III  (cytoplasm)
   Genes: COBRAProtein225

11. Coproporphyrinogen:oxygen oxidoreductase(decarboxylating)
   Oxygen + Coproporphyrinogen III → 2 H2O + 2 CO2 + Protoporphyrinogen IX  (cytoplasm)
   Genes: COBRAProtein512

12. protoporphyrinogen-IX:oxygen oxidoreductase
   3 Oxygen + Protoporphyrinogen IX ⇌ 3 Hydrogen peroxide + Protoporphyrin  (cytoplasm)
   Genes: COBRAProtein134 and COBRAProtein316

13. protoheme ferro-lyase
   Protoporphyrin + Fe2+ → Heme + 2 H+  (cytoplasm)
   Genes: COBRAProtein201

14. Heme, hydrogen-donor:oxygen oxidoreductase
   3 Oxygen + Heme + 3 Plastoquinol → 3 H2O + CO + Biliverdin + 3 Plastoquinone + Fe2+  (cytoplasm)
   Genes: COBRAProtein517

15. (3Z)-phycocyanobilin:ferredoxin oxidoreductase
   Reduced ferredoxin + Biliverdin → Oxidized ferredoxin + (3Z)-Phycocyanobilin  (cytoplasm)
   Genes: COBRAProtein273

16. 15,16-dihydrobiliverdin:ferredoxin oxidoreductase
   Reduced ferredoxin + Biliverdin → Oxidized ferredoxin + 15_16-Dihydrobiliverdin  (cytoplasm)
   Genes: COBRAProtein516

17. (3Z)-phycoerythrobilin:ferredoxin oxidoreductase
   Reduced ferredoxin + 15_16-Dihydrobiliverdin → Oxidized ferredoxin + (3Z)-Phycoerythrobilin  (cytoplasm)
   Genes: COBRAProtein515

18. protoheme IX farnesyltransferase
   H2O + Heme + trans_trans-Farnesyl diphosphate ⇌ Diphosphate + 2 H+ + Heme_O  (cytoplasm)
   Genes: COBRAProtein174

19. Magnesium-protoporphyrin IX chelatase
   H2O + ATP + Magnesium cation + Protoporphyrin → ADP + Orthophosphate + Magnesium protoporphyrin  (cytoplasm)
   Genes: COBRAProtein305

20. S-adenosyl-L-methionine:magnesium-protoporphyrin-IX O-methyltransferase
   S-Adenosyl-L-methionine + Magnesium protoporphyrin → S-Adenosyl-L-homocysteine + H+ + Magnesium protoporphyrin monomethyl ester  (cytoplasm)
   Genes: COBRAProtein62

21. magnesium-protoporphyrin-IX 13-monomethyl ester,NADPH:oxygen oxidoreductase
   NADPH + Oxygen + H+ + Magnesium protoporphyrin monomethyl ester → H2O + NADP+ + 13(1)-Hydroxy-magnesium-protoporphyrin IX 13-monomethyl ester  (cytoplasm)
   Genes: COBRAProtein308

22. magnesium-protoporphyrin-IX 13-monomethyl ester,NADPH:oxygen oxidoreductase (hydroxylating)
   NADPH + Oxygen + 2 H+ + 13(1)-Hydroxy-magnesium-protoporphyrin IX 13-monomethyl ester → 2 H2O + NADP+ + 13(1)-Oxo-magnesium-protoporphyrin IX 13-monomethyl ester  (cytoplasm)
   Genes: COBRAProtein308

23. magnesium-protoporphyrin-IX 13-monomethyl ester,NADPH:oxygen oxidoreductase (hydroxylating)
   NADPH + Oxygen + H+ + 13(1)-Oxo-magnesium-protoporphyrin IX 13-monomethyl ester → 2 H2O + NADP+ + Divinylprotochlorophyllide  (cytoplasm)
   Genes: COBRAProtein308

24. chlorophyllide-a:NADP+ 7,8-oxidoreductase
   NADPH + H+ + Divinylprotochlorophyllide → NADP+ + Divinyl chlorophyllide a  (cytoplasm)
   Genes: COBRAProtein208 and COBRAProtein250 and COBRAProtein461

25. divinyl chlorophyll a synthase
   Phytyl diphosphate + Divinyl chlorophyllide a → Diphosphate + Divinylchlorophyll a  (cytoplasm)
   Genes: COBRAProtein164

26. divinyl chlorophyll a and b interconversion
   H2O + Divinylchlorophyll a ⇌ H+ + (Divinyl)Chlorophyll b  (cytoplasm)

27. coproporphyrinogen-III:S-adenosyl-L-methionine oxidoreductase(decarboxylating)
   2 S-Adenosyl-L-methionine + Coproporphyrinogen III → 2 CO2 + 2 L-Methionine + Protoporphyrinogen IX + 2 5-Deoxyadenosine  (cytoplasm)
   Genes: COBRAProtein443

28. (S)-4-Amino-5-oxopentanoate 4,5-aminomutase
   5-Aminolevulinate ⇌ (S)-4-Amino-5-oxopentanoate  (cytoplasm)
   Genes: COBRAProtein186

29. alpha-ribazole 5-phosphate phosphatase
   H2O + N1-(5-Phospho-alpha-D-ribosyl)-5_6-dimethylbenzimidazole → Orthophosphate + alpha-Ribazole  (cytoplasm)
   Genes: COBRAProtein197

30. Adenosylcobalamin 5'-phosphate synthase
   alpha-Ribazole + Adenosine-GDP-cobinamide → H+ + GMP + Cobamide coenzyme  (cytoplasm)
   Genes: COBRAProtein109

31. S-Adenosyl-L-methionine:1-precorrin-6Y C5,15-methyltransferase
   2 S-Adenosyl-L-methionine + Precorrin 6Y → CO2 + 2 S-Adenosyl-L-homocysteine + Precorrin 8X  (cytoplasm)
   Genes: COBRAProtein426

32. precorrin 8X 11,12-methylmutase
   Precorrin 8X ⇌ Hydrogenobyrinate  (cytoplasm)
   Genes: COBRAProtein536

33. Hydrogenobyrinate  <=> Hydrogenobyrinate a,c diamide
   2 H2O + 2 ATP + 2 L-Glutamine + Hydrogenobyrinate → 2 ADP + 2 Orthophosphate + 2 L-Glutamate + Hydrogenobyrinate a_c diamide  (cytoplasm)
   Genes: COBRAProtein375

34. hydrogenobyrinic-acid-a,c-diamide:cobalt cobalt-ligase
   H2O + ATP + Cobalt ion + Hydrogenobyrinate a_c diamide → ADP + Orthophosphate + Cob(II)yrinate a_c diamide  (cytoplasm)
   Genes: COBRAProtein315 and COBRAProtein254

35. cob(II)yrinic acid-a,c-diamide:FMN oxidoreductase
   Reduced FMN + 2 Cob(II)yrinate a_c diamide ⇌ FMN + 2 H+ + 2 Cob(I)yrinate a_c diamide  (cytoplasm)
   Genes: COBRAProtein406

36. ATP:cob(I)yrinic acid-a,c-diamide Cobeta-adenosyltransferase
   ATP + Cob(I)yrinate a_c diamide → Triphosphate + Adenosyl cobyrinate a_c diamide  (cytoplasm)
   Genes: COBRAProtein100 and COBRAProtein200 and COBRAProtein507

37. adenosylcobyric acid synthase (glutamine-hydrolysing)
   4 H2O + 4 ATP + 4 L-Glutamine + Adenosyl cobyrinate a_c diamide → 4 ADP + 4 Orthophosphate + 4 L-Glutamate + Adenosyl cobyrinate hexaamide  (cytoplasm)
   Genes: COBRAProtein402

38. adenosylcobyric acid:(R)-1-aminopropan-2-yl phosphate ligase
   ATP + D-1-Aminopropan-2-ol O-phosphate + Adenosyl cobyrinate hexaamide → ADP + Orthophosphate + Adenosyl cobinamide phosphate  (cytoplasm)
   Genes: COBRAProtein445

39. adenosylcobinamide kinase
   GTP + Adenosyl cobinamide phosphate → Diphosphate + Adenosine-GDP-cobinamide  (cytoplasm)
   Genes: COBRAProtein310 and COBRAProtein445

40. adenosylcobyric acid:(R)-1-aminopropan-2-ol ligase
   ATP + (R)-1-Aminopropan-2-ol + Adenosyl cobyrinate hexaamide → ADP + Orthophosphate + Adenosyl cobinamide  (cytoplasm)
   Genes: COBRAProtein445

41. Adenosyl cobinamide kinase
   ATP + Adenosyl cobinamide → ADP + Adenosyl cobinamide phosphate  (cytoplasm)
   Genes: COBRAProtein310 and COBRAProtein445

42. adenosylcobinamide amidohydrolase
   H2O + Adenosyl cobinamide → (R)-1-Aminopropan-2-ol + Adenosyl cobyrinate hexaamide  (cytoplasm)

43. rxn04413
   GTP + Adenosyl cobinamide → GDP + Adenosyl cobinamide phosphate  (cytoplasm)
   Genes: COBRAProtein310 and COBRAProtein445

44. L-glutamate:tRNA(Glu) ligase
   ATP + L-Glutamate + tRNA → Diphosphate + AMP + L-Glutamyl-tRNA(Glu)  (cytoplasm)
   Genes: COBRAProtein194 and COBRAProtein185 and COBRAProtein185

45. L-glutamate-semialdehyde: NADP+ oxidoreductase(L-glutamyl-tRNA(Glu)-forming)
   NADPH + H+ + L-Glutamyl-tRNA(Glu) → NADP+ + tRNA + (S)-4-Amino-5-oxopentanoate  (cytoplasm)
   Genes: COBRAProtein282

46. precorrin-6Y:NADP+ oxidoreductase
   NADP+ + Precorrin 6Y ⇌ NADPH + H+  (cytoplasm)
   Genes: COBRAProtein191

47. ATP:L-threonine O-phosphotransferase
   ATP + L-Threonine → ADP + L-Threonine O-3-phosphate  (cytoplasm)

48. L-threonine-O-3-phosphate carboxy-lyase
   L-Threonine O-3-phosphate → CO2 + D-1-Aminopropan-2-ol O-phosphate  (cytoplasm)